Flavonoid, isoflavonoid, and polyphenol metabolism in Helicobacter pylori Shi470
Subsystem of AGORA2 Helicobacter pylori Shi470, a genome-scale metabolic model of Helicobacter pylori Shi470, version 2.01. It holds 13 reactions and 8 genes.
Reactions are grouped by the subsystem they have in other AGORA2 strains.

- gamma-Coniceine + NADPH <=> Coniine + NADP+ in the cytoplasm. Gamma-Coniceine reductase, encoded by WP_001169354.1.
- Caffeoyl-CoA + Pelargonidin 3,5-di-beta-D-glucoside <=> CoA + H+ + Pelargonidin 3-glucoside 5-caffeoylglucoside in the cytoplasm. hydroxycinnamoyl-CoA:anthocyanidin 3,5-diglucoside 5-O-glucoside-6-O-hydroxycinnamoyltransferase, encoded by HPSH_RS03305.
- Caffeoyl-CoA + Delphinidin 3,5-diglucoside <=> CoA + Delphinidin 3-glucoside 5-caffoyl-glucoside + H+ in the cytoplasm. hydroxycinnamoyl-CoA:anthocyanidin 3,5-diglucoside 5-O-glucoside-6-O-hydroxycinnamoyltransferase, encoded by HPSH_RS03305.
- 4-coumaroyl-CoA(4-) + Pelargonidin 3,5-di-beta-D-glucoside <=> Pelargonidin 3-O-beta-D-glucoside 5-O-(6-coumaroyl-beta-D-glucoside) + CoA in the cytoplasm. hydroxycinnamoyl-CoA:anthocyanidin 3,5-diglucoside 5-O-glucoside-6-O-hydroxycinnamoyltransferase, encoded by HPSH_RS03305.
- 4-coumaroyl-CoA(4-) + Delphinidin 3,5-diglucoside <=> Delphinidin 3-O-beta-D-glucoside 5-O-(6-coumaroyl-beta-D-glucoside) + CoA in the cytoplasm. hydroxycinnamoyl-CoA:anthocyanidin 3,5-diglucoside 5-O-glucoside-6-O-hydroxycinnamoyltransferase, encoded by HPSH_RS03305.
- Caffeoyl-CoA + Cyanin <=> Cyanidin 3-glucoside 5-caffeoylglucoside + CoA + H+ in the cytoplasm. hydroxycinnamoyl-CoA:anthocyanidin 3,5-diglucoside 5-O-glucoside-6-O-hydroxycinnamoyltransferase, encoded by HPSH_RS03305.
- 4-coumaroyl-CoA(4-) + Cyanin <=> Cyanidin 3-O-beta-D-glucoside 5-O-(6-coumaroyl-beta-D-glucoside) + CoA in the cytoplasm. hydroxycinnamoyl-CoA:anthocyanidin 3,5-diglucoside 5-O-glucoside-6-O-hydroxycinnamoyltransferase, encoded by HPSH_RS03305.
- anthranilate + Malonyl-CoA <=> CoA + N-Malonylanthranilate in the cytoplasm. Malonyl-CoA:anthranilate N-malonyltransferase, encoded by HPSH_RS03555.
- 16-Methoxy-2,3-dihydro-3-hydroxytabersonine + S-Adenosyl-L-methionine <=> S-Adenosyl-L-homocysteine + Deacetoxyvindoline + H+ in the cytoplasm. S-adenosyl-L-methionine:16-methoxy-2,3-dihydro-3-hydroxytabersonine N-methyltransferase, encoded by WP_000062663.1 or HPSH_RS01930.
- S-Adenosyl-L-methionine + Apigenin <=> Acacetin + S-Adenosyl-L-homocysteine + H+ in the cytoplasm. S-Adenosyl-L-methionine:5,7,4-trihydroxyflavone 4-O-methyltransferase, encoded by HPSH_RS05025.
- NAD+ + (R)-Mandelate <=> Benzoylformate + H+ + NADH in the cytoplasm. (R)-mandelate:NAD+ 2-oxidoreductase, encoded by WP_000860909.1 or HPSH_RS05785.
- H2O + NAD+ + (R)-(+)-Citronellal <=> Citronellate + 2 H+ + NADH in the cytoplasm. (R)-(+)-Citronellal:NAD+ Oxidoreductase, encoded by WP_000860909.1 or HPSH_RS05785.
- H2O + NAD+ + (S)-3,7-Dimethyloct-6-enal <=> Citronellate + 2 H+ + NADH in the cytoplasm. (S)-(-)-Citronellal:NAD+ Oxidoreductase, encoded by WP_000860909.1 or HPSH_RS05785.